Path2Models BMID000000142682: Benzoate degradation
Organism: Ruminococcus torques L2-14
3 reactions and 4 genes.
The model assigns no subsystems; reactions are grouped by the KEGG pathway of their KEGG reaction, so a group may be only a fragment of its pathway. Arrows are two-way because the pipeline did not curate directions.

reaction | equation | compartment | EC | gene rule | PMID
Acetyl-CoA:acetyl-CoA C-acetyltransferase | CoA + acetoacetyl-CoA(4-) <-> 2 acetyl-CoA(4-) | intracellular | 2.3.1.16, 2.3.1.9 | RTO_09160 or RTO_23180 | -
acetaldehyde:NAD+ oxidoreductase (CoA-acetylating) | H(+) + NADH(2-) + acetyl-CoA(4-) <-> CoA + acetaldehyde + NAD(+) | intracellular | 1.2.1.10 | RTO_09610 | -
(S)-3-Hydroxybutanoyl-CoA:NADP+ oxidoreductase | H(+) + acetoacetyl-CoA(4-) + NADPH <-> (S)-3-hydroxybutanoyl-CoA(4-) + NADP(+) | intracellular | 1.1.1.157, 1.1.1.35 | RTO_23190 | -

Genes: RTO_09160, RTO_23180, RTO_23190, RTO_09610